One subsystem of SRR9222076.asm1 (Gibbons-Lab/2021_microbiome_course_data), a genome-scale metabolic model of an organism or community that the file does not name: 94 reactions and 68 genes.
The model file names no subsystems; reactions are grouped by the subsystem or pathway that their identifiers have in BiGG, VMH, KEGG or MetaCyc, so a group may be only a fragment of its pathway.

reaction | equation | compartment | EC | gene rule | PMID
L-aspartate oxidase | L-Aspartate + Ubiquinone-8 => H+ + Iminoaspartate + Ubiquinol-8 | cytosol | - | k141_47_25 or k141_67_6 | -
Quinolinate synthase | Dihydroxyacetone phosphate + Iminoaspartate => 2 H2O + Phosphate + Quinolinate | cytosol | 2.5.1.72 | - | -
Nicotinate-nucleotide diphosphorylase (carboxylating) | 2 H+ + 5-Phospho-alpha-D-ribose 1-diphosphate + Quinolinate => CO2 + Nicotinate D-ribonucleotide + Diphosphate | cytosol | 2.4.2.19 | - | -
L-aspartate oxidase | L-Aspartate + Menaquinone 8 => H+ + Iminoaspartate + Menaquinol 8 | cytosol | - | k141_47_25 or k141_67_6 | -
L-aspartate oxidase | L-Aspartate + Fumarate => H+ + Iminoaspartate + Succinate | cytosol | 1.5.99 | k141_47_146 or k141_47_25 or k141_67_6 | -
L-aspartate oxidase | L-Aspartate + O2 => Hydrogen peroxide + H+ + Iminoaspartate | cytosol | 1.4.3.16 | k141_47_146 or k141_47_25 or k141_67_6 | -
2,3-dihydroxybenzoylserine hydrolase | 2,3-dihydroxybenzoylserine + H2O => 2,3-Dihydroxybenzoate + L-Serine | cytosol | - | - | -
2,3-dihydro-2,3-dihydroxybenzoate dehydrogenase | 2,3-Dihydro-2,3-dihydroxybenzoate + NAD+ <=> 2,3-Dihydroxybenzoate + H+ + NADH | cytosol | 1.3.1.28 | k141_123_49 | -
2,3-dihydroxybenzoate adenylate synthase | 2,3-Dihydroxybenzoate + ATP + H+ => (2,3-Dihydroxybenzoyl)adenylate + Diphosphate | cytosol | 2.7.7.58 | - | -
Enterochelin synthase | 3 (2,3-Dihydroxybenzoyl)adenylate + 3 L-seryl-AMP => 6 AMP + Enterochelin + 10 H+ | cytosol | - | - | -
(L-seryl)adenylate synthase | ATP + H+ + L-Serine <=> Diphosphate + L-seryl-AMP | cytosol | - | k141_153_19 | -
GDP diphosphokinase | ATP + GDP => AMP + H+ + Guanosine 3',5'-bis(diphosphate) | cytosol | 2.7.6.5 | k141_37_5 | -
Guanosine-3',5'-bis(diphosphate) 3'-diphosphatase | H2O + Guanosine 3',5'-bis(diphosphate) => GDP + Diphosphate | cytosol | 3.1.7.2 | k141_37_5 | -
Glutathione oxidoreductase | Oxidized glutathione + H+ + NADPH <=> 2 Reduced glutathione + NADP+ | cytosol | 1.8.1.7 | k141_45_54 or k141_81_27 | -
Glutathione hydralase (periplasmic) | Reduced glutathione + H2O => Cys Gly + L-Glutamate | periplasm | 3.4.19.13 | k141_73_15 | -
GTP cyclohydrolase I | GTP + H2O => 2-Amino-4-hydroxy-6-(erythro-1,2,3-trihydroxypropyl)dihydropteridine triphosphate + Formate + H+ | cytosol | 3.5.4.16 | - | -
Dihydroneopterin triphosphate pyrophosphatase | 2-Amino-4-hydroxy-6-(erythro-1,2,3-trihydroxypropyl)dihydropteridine triphosphate + H2O => Dihydroneopterin monophosphate + H+ + Diphosphate | cytosol | 3.6.1.67 | k141_128_68 or k141_81_12 | -
Dihydroneopterin monophosphate dephosphorylase | Dihydroneopterin monophosphate + H2O => Dihydroneopterin + Phosphate | cytosol | 3.6.1.- | k141_128_68 or k141_81_12 | -
GTP diphosphokinase | ATP + GTP => AMP + Guanosine 3'-diphosphate 5'-triphosphate + H+ | cytosol | 2.7.6.5 | k141_37_5 | -
Guanosine 3'-diphosphate 5'-triphosphate 3'-diphosphatase | Guanosine 3'-diphosphate 5'-triphosphate + H2O => GTP + Diphosphate | cytosol | 3.1.7.2 | k141_37_5 | -
Isochorismate synthase | Chorismate <=> Isochorismate | cytosol | 5.4.4.2 | - | -
Isochorismatase | H2O + Isochorismate => 2,3-Dihydro-2,3-dihydroxybenzoate + Pyruvate | cytosol | 3.3.2.1 | k141_37_64 | -
1-deoxy-D-xylulose 5-phosphate synthase | Glyceraldehyde 3-phosphate + H+ + Pyruvate => CO2 + 1-deoxy-D-xylulose 5-phosphate | cytosol | 2.2.1.7 | k141_154_14 | -
1-deoxy-D-xylulose reductoisomerase | 1-deoxy-D-xylulose 5-phosphate + H+ + NADPH => 2-C-methyl-D-erythritol 4-phosphate + NADP+ | cytosol | 1.1.1.267 | k141_93_5 | -
2-C-methyl-D-erythritol 4-phosphate cytidylyltransferase | 2-C-methyl-D-erythritol 4-phosphate + CTP + H+ => 4-(cytidine 5'-diphospho)-2-C-methyl-D-erythritol + Diphosphate | cytosol | 2.7.7.60 | k141_136_10 or k141_154_62 or k141_47_72 | -
4-(cytidine 5'-diphospho)-2-C-methyl-D-erythritol kinase | 4-(cytidine 5'-diphospho)-2-C-methyl-D-erythritol + ATP => 2-phospho-4-(cytidine 5'-diphospho)-2-C-methyl-D-erythritol + ADP + H+ | cytosol | 2.7.1.148 | k141_44_8 | -
2-C-methyl-D-erythritol 2,4-cyclodiphosphate synthase | 2-phospho-4-(cytidine 5'-diphospho)-2-C-methyl-D-erythritol => 2-C-methyl-D-erythritol 2,4-cyclodiphosphate + CMP | cytosol | 4.6.1.12 | k141_47_72 | -
2C-methyl-D-erythritol 2,4 cyclodiphosphate dehydratase | 2-C-methyl-D-erythritol 2,4-cyclodiphosphate + NADH => 1-hydroxy-2-methyl-2-(E)-butenyl 4-diphosphate + H2O + NAD+ | cytosol | - | k141_25_6 | -
1-hydroxy-2-methyl-2-(E)-butenyl 4-diphosphate reductase (dmpp) | 1-hydroxy-2-methyl-2-(E)-butenyl 4-diphosphate + H+ + NADH => Dimethylallyl diphosphate + H2O + NAD+ | cytosol | 1.17.1.2 | k141_122_1 or k141_122_23 | -
Dimethylallyltranstransferase | Dimethylallyl diphosphate + Isopentenyl diphosphate => Geranyl diphosphate + Diphosphate | cytosol | 2.5.1.1 | k141_154_15 | -
Geranyltranstransferase | Geranyl diphosphate + Isopentenyl diphosphate => Farnesyl diphosphate + Diphosphate | cytosol | 2.5.1.10 | k141_154_15 or k141_93_3 | -
Octaprenyl pyrophosphate synthase | Farnesyl diphosphate + 5 Isopentenyl diphosphate => All-trans-Octaprenyl diphosphate + 5 Diphosphate | cytosol | 2.5.1.90 | - | -
Undecaprenyl diphosphate synthase | Farnesyl diphosphate + 8 Isopentenyl diphosphate + H+ => 8 Diphosphate + Undecaprenyl diphosphate | cytosol | 2.5.1.31 | k141_93_3 or (k141_154_15 and k141_93_3) | -
Isopentenyl-diphosphate D-isomerase | Isopentenyl diphosphate <=> Dimethylallyl diphosphate | cytosol | 5.3.3.2 | k141_123_13 | -
1-hydroxy-2-methyl-2-(E)-butenyl 4-diphosphate reductase (ipdp) | 1-hydroxy-2-methyl-2-(E)-butenyl 4-diphosphate + H+ + NADH => H2O + Isopentenyl diphosphate + NAD+ | cytosol | 1.17.1.2 | k141_122_1 or k141_122_23 | -
Thiazole phosphate synthesis | ATP + L-Cysteine + 1-deoxy-D-xylulose 5-phosphate + L-Tyrosine => 4-Hydroxy-benzyl alcohol + 4-Methyl-5-(2-phosphoethyl)-thiazole + L-Alanine + AMP + CO2 + H2O + H+ + Diphosphate | cytosol | - | k141_49_37 or k141_49_38 or k141_96_10 or (k141_160_24 and k141_49_37) or (k141_49_37 and k141_49_38) | -
Thiamine-phosphate diphosphorylase | 2-Methyl-4-amino-5-hydroxymethylpyrimidine diphosphate + 4-Methyl-5-(2-phosphoethyl)-thiazole + H+ => Diphosphate + Thiamin monophosphate | cytosol | 2.5.1.3 | - | -
Thiamine-phosphate kinase | ATP + Thiamin monophosphate => ADP + Thiamine diphosphate | cytosol | 2.7.4.16 | k141_49_37 | -
Thiamin pyrophosphatase | H2O + Thiamine diphosphate => H+ + Phosphate + Thiamin monophosphate | cytosol | 3.6.1.-, 3.6.1.15 | k141_106_3 or k141_182_5 | -
Alanine transaminase | L-Alanine + Pyridoxal 5'-phosphate => Pyridoxamine 5'-phosphate + Pyruvate | cytosol | - | k141_106_57 or k141_30_1 or k141_60_47 or (k141_106_57 and k141_30_1) | -
Lipoate-ATP adenylate transferase | ATP + Lipoate + H+ => Lipoyl-AMP + Diphosphate | cytosol | 2.7.7.63, 6.3.1.20 | k141_154_32 | -
Lipoyl-adenylate protein ligase | Lipoyl-AMP => AMP + Lipoate (protein bound) | cytosol | - | k141_154_32 | -
L threonine kinase | ATP + L-Threonine => ADP + H+ + L-Threonine O-3-phosphate | cytosol | 2.7.1.177 | k141_96_20 | -
L threonine phosphate decarboxylase | H+ + L-Threonine O-3-phosphate => D-1-Aminopropan-2-ol O-phosphate + CO2 | cytosol | 4.1.1.81 | - | -
NAD diphosphatase | H2O + NAD+ => AMP + 2 H+ + NMN | cytosol | 3.6.1.22, 3.6.1.9 | k141_103_3 or k141_103_95 or k141_154_46 | -
Nicotinamide-nucleotide adenylyltransferase | ATP + H+ + NMN => NAD+ + Diphosphate | cytosol | 2.7.7.1, 2.7.7.18 | k141_37_28 | -
Nicotinamide-nucleotide amidase | H2O + NMN => Ammonium + Nicotinate D-ribonucleotide | cytosol | 3.5.1.42 | k141_37_44 | -
NAD kinase | ATP + NAD+ => ADP + H+ + NADP+ | cytosol | 2.7.1.23 | k141_160_7 | -
NAD synthase (nh3) | ATP + Deamino-NAD+ + Ammonium => AMP + H+ + NAD+ + Diphosphate | cytosol | 6.3.1.5, 6.3.5.1 | k141_117_78 | -
Nicotinic acid mononucleotide pyrophosphorylase | ATP + H2O + Nicotinate + 5-Phospho-alpha-D-ribose 1-diphosphate => ADP + Nicotinate D-ribonucleotide + Phosphate + Diphosphate | cytosol | 6.3.4.21 | k141_37_63 | -
Pyridoxamine kinase | ATP + Pyridoxamine => ADP + H+ + Pyridoxamine 5'-phosphate | cytosol | 2.7.1.35 | k141_60_9 | -
Pyridoxal 5-phosphate synthase | Glyceraldehyde 3-phosphate + L-Glutamine + D-Ribulose 5-phosphate <=> L-Glutamate + 3 H2O + H+ + Phosphate + Pyridoxal 5'-phosphate | cytosol | 4.3.3.6 | - | -
Dihydrofolate synthase | ATP + Dihydropteroate + L-Glutamate => ADP + 7,8-Dihydrofolate + H+ + Phosphate | cytosol | 6.3.2.12, 6.3.2.17 | k141_81_208 | -
Dihydrofolate reductase | 7,8-Dihydrofolate + H+ + NADPH <=> NADP+ + 5,6,7,8-Tetrahydrofolate | cytosol | 1.5.1.3 | k141_117_50 or k141_60_71 | -
Glutamyl-tRNA synthetase | ATP + L-Glutamate + TRNA (Glu) => AMP + L-Glutamyl-tRNA(Glu) + Diphosphate | cytosol | 6.1.1.17, 6.1.1.24 | k141_58_1 | -
Glutamyl-tRNA reductase | L-Glutamyl-tRNA(Glu) + H+ + NADPH => L-Glutamate 1-semialdehyde + NADP+ + TRNA (Glu) | cytosol | 1.2.1.70 | - | -
Glutamate-1-semialdehyde aminotransferase | L-Glutamate 1-semialdehyde <=> 5-Amino-4-oxopentanoate | cytosol | 5.4.3.8 | - | -
Porphobilinogen synthase | 2 5-Amino-4-oxopentanoate => 2 H2O + H+ + Porphobilinogen | cytosol | 4.2.1.24 | - | -
Hydroxymethylbilane synthase | H2O + 4 Porphobilinogen => Hydroxymethylbilane + 4 Ammonium | cytosol | 2.5.1.61, 4.3.1.8 | - | -
Uroporphyrinogen-III synthase | Hydroxymethylbilane => H2O + Uroporphyrinogen III | cytosol | 4.2.1.75 | - | -
Uroporphyrinogen decarboxylase (uroporphyrinogen III) | 4 H+ + Uroporphyrinogen III => 4 CO2 + Coproporphyrinogen III | cytosol | 4.1.1.37 | - | -
Coproporphyrinogen oxidase (O2 required) | Coproporphyrinogen III + 2 H+ + O2 => 2 CO2 + 2 H2O + Protoporphyrinogen IX | cytosol | 1.3.3.3 | k141_122_40 | -
Protoporphyrinogen oxidase (aerobic) | 1.5 O2 + Protoporphyrinogen IX => 3 H2O + Protoporphyrin | cytosol | 1.3.3.4 | k141_47_163 | -
Ferrochelatase | Fe2+ + Protoporphyrin => 2 H+ + Protoheme | cytosol | 4.99.1.1 | - | -
Oxygen Independent coproporphyrinogen-III oxidase | 2 S-Adenosyl-L-methionine + Coproporphyrinogen III => 2 CO2 + 2 5'-Deoxyadenosine + 2 L-Methionine + Protoporphyrinogen IX | cytosol | 1.3.98.3, 1.3.99.22 | k141_122_40 | -
5'-deoxyadenosine nuclosidase | 5'-Deoxyadenosine + H2O => 5'-deoxyribose + Adenine | cytosol | - | k141_117_96 or k141_37_31 | -
O-Phospho-4-hydroxy-L-threonine:2-oxoglutarate aminotransferase | L-Glutamate + 2-Oxo-3-hydroxy-4-phosphobutanoate <=> 2-Oxoglutarate + O-Phospho-4-hydroxy-L-threonine | cytosol | 2.6.1.52 | k141_81_7 | -
4-Hydroxy-L-threonine synthase | H2O + O-Phospho-4-hydroxy-L-threonine => 4-Hydroxy-L-threonine + Phosphate | cytosol | 4.2.3.1 | k141_173_23 | -
D-alanine transaminase | D-Alanine + Pyridoxal 5'-phosphate => Pyridoxamine 5'-phosphate + Pyruvate | cytosol | - | k141_106_57 or k141_30_1 or k141_60_47 or (k141_106_57 and k141_30_1) | -
Pyridoxal 5-phosphate phosphatase | H2O + Pyridoxal 5'-phosphate => Phosphate + Pyridoxal | cytosol | 3.1.3.74 | k141_123_20 or k141_47_208 or k141_60_54 | -
Riboflavin kinase | ATP + Riboflavin C17H20N4O6 => ADP + FMN C17H19N4O9P + H+ | cytosol | 2.7.1.26 | k141_49_20 | -
FMN adenylyltransferase | ATP + FMN C17H19N4O9P + H+ => FAD + Diphosphate | cytosol | 2.7.7.2 | k141_49_20 | -
FMN reductase | FMN C17H19N4O9P + H+ + NADPH => Reduced FMN + NADP+ | cytosol | 1.5.1.-, 1.5.1.38, 1.5.1.39 | k141_128_30 | -
MNXR18583 | Reduced FMN + NADH + O2 <=> H+ + Barbiturate + 5,6-Dimethylbenzimidazole + D-Erythrose 4-phosphate + H2O + NAD+ | cytosol | - | - | -
Erythrose 4-phosphate dehydrogenase | D-Erythrose 4-phosphate + H2O + NAD+ <=> 4-Phospho-D-erythronate + 2 H+ + NADH | cytosol | 1.2.1.72 | k141_183_31 | -
Erythronate 4-phosphate (4per) dehydrogenase | 4-Phospho-D-erythronate + NAD+ <=> H+ + NADH + 2-Oxo-3-hydroxy-4-phosphobutanoate | cytosol | 1.1.1.290 | k141_81_6 | -
Ribosylnicotinamide kinase | ATP + N Ribosylnicotinamide => ADP + H+ + NMN | cytosol | 2.7.1.22 | - | -
O-succinylbenzoate-CoA synthase | 2-Succinyl-6-hydroxy-2,4-cyclohexadiene-1-carboxylate => H2O + O-Succinylbenzoate | cytosol | 4.2.1.113 | - | -
O-succinylbenzoate-CoA ligase | ATP + CoA + O-Succinylbenzoate => AMP + Diphosphate + O-Succinylbenzoyl-CoA | cytosol | 6.2.1.26 | k141_117_54 | -
Naphthoate synthase | O-Succinylbenzoyl-CoA => CoA + 1,4-Dihydroxy-2-naphthoate | cytosol | 4.1.3.36 | - | -
4-aminobenzoate synthase | 4-amino-4-deoxychorismate => 4-Aminobenzoate + H+ + Pyruvate | cytosol | 4.1.3.38 | - | -
4-amino-2-methyl-5-phosphomethylpyrimidine synthetase | 5-amino-1-(5-phospho-D-ribosyl)imidazole + H2O + NAD+ => 4-Amino-2-methyl-5-phosphomethylpyrimidine + 2 Formate + 3 H+ + NADH | cytosol | - | - | -
Phosphomethylpyrimidine kinase | 4-Amino-2-methyl-5-phosphomethylpyrimidine + ATP => 2-Methyl-4-amino-5-hydroxymethylpyrimidine diphosphate + ADP | cytosol | 2.7.4.7 | k141_60_9 | -
2-Methyl-4-amino-5-hydroxymethylpyrimidine diphosphatase | 2-Methyl-4-amino-5-hydroxymethylpyrimidine diphosphate + H2O => 4-Amino-2-methyl-5-phosphomethylpyrimidine + H+ + Phosphate | cytosol | - | k141_106_3 or k141_123_20 | -
3-methyl-2-oxobutanoate hydroxymethyltransferase | 3-Methyl-2-oxobutanoate + H2O + 5,10-Methylenetetrahydrofolate => 2-Dehydropantoate + 5,6,7,8-Tetrahydrofolate | cytosol | 2.1.2.11 | - | -
2-dehydropantoate 2-reductase | 2-Dehydropantoate + H+ + NADPH => NADP+ + (R)-Pantoate | cytosol | 1.1.1.169 | - | -
Pantothenate synthase | Beta-Alanine + ATP + (R)-Pantoate => AMP + H+ + (R)-Pantothenate + Diphosphate | cytosol | 6.3.2.1 | k141_25_23 | -
Pantothenate kinase | ATP + (R)-Pantothenate => D-4'-Phosphopantothenate + ADP + H+ | cytosol | 2.7.1.33 | k141_182_29 or k141_59_15 | -
Phosphopantothenate-cysteine ligase | D-4'-Phosphopantothenate + CTP + L-Cysteine => N-((R)-4-Phosphopantothenoyl)-L-cysteine + CMP + H+ + Diphosphate | cytosol | 6.3.2.5 | k141_59_16 | -
Phosphopantothenoylcysteine decarboxylase | N-((R)-4-Phosphopantothenoyl)-L-cysteine + H+ => CO2 + Pantetheine 4'-phosphate | cytosol | 4.1.1.36 | k141_59_16 | -
Pantetheine-phosphate adenylyltransferase | ATP + H+ + Pantetheine 4'-phosphate => Dephospho-CoA + Diphosphate | cytosol | 2.7.7.3 | k141_49_53 | -
Dephospho-CoA kinase | ATP + Dephospho-CoA => ADP + CoA + H+ | cytosol | 2.7.1.24 | k141_49_69 | -
Pyridoxine 5-phosphate phosphatase | H2O + Pyridoxine 5'-phosphate => Phosphate + Pyridoxine | cytosol | 3.1.3.74 | k141_47_208 | -
Pyridoxine kinase | ATP + Pyridoxine => ADP + H+ + Pyridoxine 5'-phosphate | cytosol | 2.7.1.35 | k141_60_9 | -

Genes: k141_106_3, k141_123_20, k141_173_23, k141_117_96, k141_37_31, k141_106_57, k141_30_1, k141_60_47, k141_47_25, k141_67_6, k141_47_146, k141_44_8, k141_122_40, k141_123_49, k141_117_50, k141_60_71, k141_81_208, k141_154_15, k141_122_1, k141_122_23, k141_128_68, k141_81_12, k141_49_69, k141_93_5, k141_154_14, k141_183_31, k141_49_20, k141_128_30, k141_37_5, k141_58_1, k141_93_3, k141_45_54, k141_81_27, k141_73_15, k141_37_64, k141_123_13, k141_154_32, k141_96_20, k141_25_6, k141_47_72, k141_136_10, k141_154_62, k141_103_3, k141_103_95, k141_154_46, k141_160_7, k141_117_78, k141_37_63, k141_37_28, k141_37_44, k141_81_7, k141_25_23, k141_47_208, k141_81_6, k141_60_9, k141_182_29, k141_59_15, k141_59_16, k141_47_163, k141_49_53, k141_60_54, k141_153_19, k141_117_54, k141_182_5, k141_49_37, k141_49_38, k141_96_10, k141_160_24

Subsystem: Cofactor and Prosthetic Group Biosynthesis